One subsystem of Path2Models BMID000000141396, a genome-scale metabolic model of Liberibacter asiaticus (strain psy62): 1 reaction and 1 gene.
The model assigns no subsystems; reactions are grouped by the KEGG pathway of their KEGG reaction, so a group may be only a fragment of its pathway. Arrows are two-way because the pipeline did not curate directions.

1. Toluene,NADPH:oxogen oxidoreductase (3-hydroxylating), EC 1.14.13.-
   H2O + 3-phenylphenol + NADP(+) ⇌ H(+) + dioxygen + NADPH + toluene  (intracellular)
   Genes: CLIBASIA_02190

Subsystem: Toluene degradation